Escherichia_coli_K12_SEED_model (ErlonMendes/Engenharia-Quimica-MATLAB): Arginine Biosynthesis
Organism: Escherichia coli K-12
8 reactions and 9 genes.

1. N2-Acetyl-L-ornithine:2-oxoglutarate aminotransferase, EC 2.6.1.11
   2-Oxoglutarate + N-Acetylornithine ⇌ L-Glutamate + 2-Acetamido-5-oxopentanoate  (cytosol)
   Genes: peg.3294

2. Acetyl-CoA:L-glutamate N-acetyltransferase, EC 2.3.1.1
   Acetyl-CoA + L-Glutamate → CoA + H+ + N-Acetyl-L-glutamate  (cytosol)
   Genes: peg.2771

3. ATP:N-acetyl-L-glutamate 5-phosphotransferase, EC 2.7.2.8
   ATP + H+ + N-Acetyl-L-glutamate ⇌ ADP + n-acetylglutamyl-phosphate  (cytosol)
   Genes: peg.3879

4. N-Acetyl-L-glutamate-5-semialdehyde:NADP+ 5-oxidoreductase, EC 1.2.1.38
   NADPH + n-acetylglutamyl-phosphate → NADP + Phosphate + 2-Acetamido-5-oxopentanoate  (cytosol)
   Genes: peg.3878

5. N2-Acetyl-L-ornithine amidohydrolase, EC 3.5.1.16
   H2O + N-Acetylornithine ⇌ Acetate + Ornithine  (cytosol)
   Genes: peg.3877

6. Carbamoyl-phosphate:L-ornithine carbamoyltransferase, EC 2.1.3.3
   Ornithine + Carbamoylphosphate → Phosphate + 2 H+ + Citrulline  (cytosol)
   Genes: (peg.269) or (peg.4164)

7. L-Citrulline:L-aspartate ligase (AMP-forming), EC 6.3.4.5
   ATP + L-Aspartate + Citrulline ⇌ PPi + AMP + L-Argininosuccinate  (cytosol)
   Genes: peg.3116

8. N-(L-Argininosuccinate) arginie-lyase, EC 4.3.2.1
   L-Argininosuccinate ⇌ L-Arginine + Fumarate  (cytosol)
   Genes: peg.3880